Methane metabolism in Campylobacter jejuni subsp. jejuni serotype O:6 (strain 81116 / NCTC 11828)
Subsystem of Path2Models BMID000000141953, a genome-scale metabolic model of Campylobacter jejuni subsp. jejuni serotype O:6 (strain 81116 / NCTC 11828). It holds 23 reactions and 20 genes.
The model assigns no subsystems; reactions are grouped by the KEGG pathway of their KEGG reaction, so a group may be only a fragment of its pathway. Arrows are two-way because the pipeline did not curate directions.

- D-fructofuranose 1,6-bisphosphate(4-) <-> D-glyceraldehyde 3-phosphate + glycerone phosphate in the intracellular. D-fructose-1,6-bisphosphate D-glyceraldehyde-3-phosphate-lyase (glycerone-phosphate-forming) (EC 4.1.2.13), encoded by C8J_0559. KEGG R01068, R01070.
- H2O + D-fructofuranose 1,6-bisphosphate(4-) <-> beta-D-fructofuranose 6-phosphate(2-) + phosphate in the intracellular. D-Fructose-1,6-bisphosphate 1-phosphohydrolase (EC 3.1.3.11), encoded by C8J_0787. KEGG R00762, R04780.
- H(+) + D-fructofuranose 1,6-bisphosphate(4-) + ADP <-> ATP + beta-D-fructofuranose 6-phosphate(2-) in the intracellular. ATP:D-fructose-6-phosphate 1-phosphotransferase (EC 2.7.1.11), encoded by C8J_0787. KEGG R00756, R04779.
- 2-oxoglutarate + O-phospho-L-serine <-> 3-phospho-hydroxypyruvate + L-glutamate in the intracellular. 3-Phosphoserine:2-oxoglutarate aminotransferase (EC 2.6.1.52), encoded by C8J_0303. KEGG R04173.
- H(+) + NADH(2-) + 3-phospho-hydroxypyruvate <-> 3-phospho-D-glycerate + NAD(+) in the intracellular. 3-Phospho-D-glycerate:NAD+ 2-oxidoreductase (EC 1.1.1.95), encoded by C8J_0828. KEGG R01513.
- 3-phospho-D-glycerate <-> 2-phospho-D-glycerate in the intracellular. 2-Phospho-D-glycerate 2,3-phosphomutase (EC 5.4.2.1, 5.4.2.4), encoded by C8J_0409. KEGG R01518.
- H2O + phosphoenolpyruvate <-> 2-phospho-D-glycerate in the intracellular. 2-phospho-D-glycerate hydro-lyase (phosphoenolpyruvate-forming) (EC 4.2.1.11), encoded by C8J_1573. KEGG R00658.
- H(+) + NADH(2-) + oxaloacetate <-> NAD(+) + (S)-malate in the intracellular. (S)-malate:NAD+ oxidoreductase (EC 1.1.1.299, 1.1.1.37, 1.1.1.38), encoded by C8J_0493. KEGG R00342.
- formate + NAD(+) <-> NADH(2-) + CO(2) in the intracellular. Formate:NAD+ oxidoreductase (EC 1.2.1.2), encoded by C8J_1412 or C8J_1413 or C8J_1414 or C8J_1415. KEGG R00519.
- H(+) + oxaloacetate + phosphate <-> CO(2) + H2O + phosphoenolpyruvate in the intracellular. phosphate:oxaloacetate carboxy-lyase (adding phosphate;phosphoenolpyruvate-forming) (EC 4.1.1.31), encoded by C8J_0869. KEGG R00345.
- H(+) + CO(2) + reduced ferredoxin + acetyl-CoA(4-) <-> CoA + oxidized ferredoxin + pyruvate in the intracellular. pyruvate:ferredoxin 2-oxidoreductase (CoA-acetylating) (EC 1.2.7.-, 1.2.7.1), encoded by C8J_1381. KEGG R01196.
- H2O + pyruvate + ATP <-> 2 H(+) + AMP + phosphoenolpyruvate + phosphate in the intracellular. ATP:pyruvate,water phosphotransferase (EC 2.7.9.2), encoded by C8J_0367. KEGG R00199.
- formate + NADP(+) <-> CO(2) + NADPH in the intracellular. formate:NADP+ oxidoreductase (EC 1.2.1.2, 1.2.1.43), encoded by C8J_1412 or C8J_1413 or C8J_1414 or C8J_1415. KEGG R00134.
- H(+) + NADH(2-) + formaldehyde <-> methanol + NAD(+) in the intracellular. methanol:NAD+ oxidoreductase (EC 1.1.1.244), encoded by C8J_1303. KEGG R00605.
- hydrogen peroxide + formaldehyde <-> methanol + dioxygen in the intracellular. Methanol:oxygen oxidereductase (EC 1.1.3.13), encoded by C8J_1303. KEGG R00608.
- 2 H(+) + 2 ferrocytochrome c + formaldehyde <-> methanol + 2 ferricytochrome c in the intracellular. methanol:ferricytochrome-c oxidoreductase (EC 1.1.2.7), encoded by C8J_1303. KEGG R01146.
- H2O + O-phospho-L-serine <-> L-serine + phosphate in the intracellular. O-phospho-L-serine phosphohydrolase (EC 3.1.3.2, 3.1.3.26, 3.1.3.3, 3.1.3.8), encoded by C8J_0258. KEGG R00582.
- (6R)-5,10-methylenetetrahydrofolate + H2O + glycine <-> L-serine + (6S)-5,6,7,8-tetrahydrofolate in the intracellular. 5,10-Methylenetetrahydrofolate:glycine hydroxymethyltransferase (EC 2.1.2.1), encoded by C8J_0377. KEGG R00945.
- H2O + glycine + 5,10-methylenetetrahydromethanopterin(3-) <-> L-serine + 5,6,7,8-tetrahydromethanopterin(3-) in the intracellular. 5,10-methylenetetrahydromethanopterin:glycine hydroxymethyltransferase (EC 2.1.2.-, 2.1.2.1), encoded by C8J_0377. KEGG R09099.
- L-serine + glyoxylate <-> glycine + 3-hydroxypyruvate in the intracellular. L-Serine:glyoxylate aminotransferase (EC 2.6.1.45), encoded by C8J_0377. KEGG R00588.
- CoA + acetyl phosphate(2-) <-> acetyl-CoA(4-) + phosphate in the intracellular. acetyl-CoA:phosphate acetyltransferase (EC 2.3.1.8), encoded by C8J_0656. KEGG R00230.
- diphosphate(3-) + AMP + acetyl-CoA(4-) <-> CoA + acetate + ATP in the intracellular. Acetate:CoA ligase (AMP-forming) (EC 6.2.1.1), encoded by C8J_1436. KEGG R00235.
- acetyl phosphate(2-) + ADP <-> acetate + ATP in the intracellular. ATP:acetate phosphotransferase (EC 2.7.2.1, 2.7.2.15), encoded by C8J_0657. KEGG R00315.

Genes: C8J_0559, C8J_1573, C8J_0409, C8J_0787, C8J_1436, C8J_0493, C8J_0828, C8J_0303, C8J_0258, C8J_0377, C8J_0656, C8J_0657, C8J_1412, C8J_1413, C8J_1414, C8J_1415, C8J_1303, C8J_0869, C8J_0367, C8J_1381